Path2Models BMID000000142154: Biotin metabolism
Organism: Chlamydia trachomatis L2b/Canada1
13 reactions and 7 genes.
The model assigns no subsystems; reactions are grouped by the KEGG pathway of their KEGG reaction, so a group may be only a fragment of its pathway. Arrows are two-way because the pipeline did not curate directions.

1. Biotinyl-5'-AMP:apo-[carboxylase] ligase (AMP-forming), EC 6.3.4.10, 6.3.4.11, 6.3.4.15, 6.3.4.9
   H(+) + AMP + Holo-[carboxylase] <=> biotinyl-5'-AMP + Apo-[carboxylase]  (intracellular)
   Genes: L2BCAN1_00767

2. biotin:CoA ligase (AMP-forming), EC 6.2.1.11, 6.3.4.10, 6.3.4.11, 6.3.4.15, 6.3.4.9
   H(+) + ATP + biotin <=> diphosphate(3-) + biotinyl-5'-AMP  (intracellular)
   Genes: L2BCAN1_00767

3. 6-Carboxyhyxanoate:CoA ligase (AMP-forming), EC 6.2.1.14
   diphosphate(3-) + AMP + pimeloyl-CoA(5-) <=> CoA + pimelate(2-) + ATP  (intracellular)
   Genes: MetaCyc_GJU4_826_MONOMER

4. 3-hydroxyglutaryl-[acp]-methyl-ester:NADP+ oxidoreductase, EC 1.1.1.100
   H(+) + NADPH + 3-Ketoglutaryl-[acp] methyl ester <=> NADP(+) + 3-Hydroxyglutaryl-[acp] methyl ester  (intracellular)
   Genes: L2BCAN1_00244

5. 3-hydroxyglutaryl-[acp]-methyl-ester hydro-lyase, EC 4.2.1.59
   H2O + Enoylglutaryl-[acp] methyl ester <=> 3-Hydroxyglutaryl-[acp] methyl ester  (intracellular)
   Genes: L2BCAN1_00559

6. glutaryl-[acp]-methyl-ester:NADP+ oxidoreductase, EC 1.3.1.10
   H(+) + NADPH + Enoylglutaryl-[acp] methyl ester <=> NADP(+) + Glutaryl-[acp] methyl ester  (intracellular)
   Genes: L2BCAN1_00107

7. glutaryl-[acp]-methyl-ester:malonyl-[acyl-carrier protein] C-acyltransferase (decarboxylating), EC 2.3.1.179, 2.3.1.41
   CO(2) + holo-[acyl-carrier protein] + 3-Ketopimeloyl-[acp] methyl ester <=> carboxyacetyl-[acyl-carrier protein] + Glutaryl-[acp] methyl ester  (intracellular)
   Genes: L2BCAN1_00820

8. malonyl-[acyl-carrier protein]-methyl-ester:malonyl-[acyl-carrier protein] C-acyltransferase, EC 2.3.1.179, 2.3.1.41
   CO(2) + holo-[acyl-carrier protein] + 3-Ketoglutaryl-[acp] methyl ester <=> carboxyacetyl-[acyl-carrier protein] + Malonyl-[acp] methyl ester  (intracellular)
   Genes: L2BCAN1_00820

9. 3-hydroxypimeloyl-[acp]-methyl-ester:NADP+ oxidoreductase, EC 1.1.1.100
   H(+) + NADPH + 3-Ketopimeloyl-[acp] methyl ester <=> NADP(+) + 3-Hydroxypimeloyl-[acp] methyl ester  (intracellular)
   Genes: L2BCAN1_00244

10. 3-hydroxypimeloyl-[acp]-methyl-ester hydro-lyase, EC 4.2.1.59
   H2O + Enoylpimeloyl-[acp] methyl ester <=> 3-Hydroxypimeloyl-[acp] methyl ester  (intracellular)
   Genes: L2BCAN1_00559

11. pimelyl-[acyl-carrier protein]-methyl-ester:NADP+ oxidoreductase, EC 1.3.1.10
   H(+) + NADPH + Enoylpimeloyl-[acp] methyl ester <=> Pimelyl-[acyl-carrier protein] methyl ester + NADP(+)  (intracellular)
   Genes: L2BCAN1_00107

12. 6-Carboxyhexanoyl-CoA:L-alanine C-carboxyhexanoyltransferase (decarboxylating), EC 2.3.1.47
   H(+) + L-alanine zwitterion + pimeloyl-CoA(5-) <=> 8-amino-7-oxononanoic acid zwitterion + CoA + CO(2)  (intracellular)
   Genes: L2BCAN1_00827 or MetaCyc_GJU4_826_MONOMER

13. RXN-11484.c, EC 2.3.1.47
   8-amino-7-oxononanoic acid zwitterion + CO(2) + holo-[acyl-carrier protein] <=> Pimelyl-[acyl-carrier protein] + L-alanine zwitterion  (intracellular)
   Genes: L2BCAN1_00827

Genes: L2BCAN1_00767, L2BCAN1_00827, MetaCyc_GJU4_826_MONOMER, L2BCAN1_00244, L2BCAN1_00559, L2BCAN1_00107, L2BCAN1_00820